A KEGG organism pathway
Organism: Psychrobacter arcticus (Prokaryotes > Bacteria > other Gammaproteobacteria > Psychrobacter)
The steps and any description are KEGG's general ones. This genome's genes are matched to them by orthology.

Reaction sequence 1:
1) Acetyl-[acyl-carrier protein] + Malonyl-[acyl-carrier protein] => Acetoacetyl-[acp]. Acetyl-[acyl-carrier protein] + Malonyl-[acyl-carrier protein] <=> Acetoacetyl-[acp] + CO2 + Acyl-carrier protein (R04355, EC 2.3.1.179, 2.3.1.41). Catalysed by 3-oxoacyl-[acyl-carrier-protein] synthase I: fabB (Psyc_1899); 3-oxoacyl-[acyl-carrier-protein] synthase II: fabF (Psyc_1972).
2) Acetoacetyl-[acp] => (3R)-3-Hydroxybutanoyl-[acyl-carrier protein]. (3R)-3-Hydroxybutanoyl-[acyl-carrier protein] + NADP+ <=> Acetoacetyl-[acp] + NADPH + H+ (R04533, EC 1.1.1.100). Catalysed by 3-oxoacyl-[acyl-carrier protein] reductase: fabG (Psyc_0521), Psyc_1309, Psyc_1871.
3) (3R)-3-Hydroxybutanoyl-[acyl-carrier protein] => But-2-enoyl-[acyl-carrier protein]. (3R)-3-Hydroxybutanoyl-[acyl-carrier protein] <=> But-2-enoyl-[acyl-carrier protein] + H2O (R04428, EC 4.2.1.59). Catalysed by 3-hydroxyacyl-[acyl-carrier-protein] dehydratase: fabZ (Psyc_1527).
4) But-2-enoyl-[acyl-carrier protein] => Butyryl-[acp]. Butyryl-[acp] + NAD+ <=> But-2-enoyl-[acyl-carrier protein] + NADH + H+ (R04429, EC 1.3.1.9). Catalysed by enoyl-[acyl-carrier protein] reductase I: fabI (Psyc_1045). Alternatively: Butyryl-[acp] + NADP+ <=> But-2-enoyl-[acyl-carrier protein] + NADPH + H+ (R04430, EC 1.3.1.10). Catalysed by enoyl-[acyl-carrier protein] reductase I: fabI.
5) Butyryl-[acp] + Malonyl-[acyl-carrier protein] => 3-Oxohexanoyl-[acp]. Butyryl-[acp] + Malonyl-[acyl-carrier protein] <=> 3-Oxohexanoyl-[acp] + CO2 + Acyl-carrier protein (R04952, EC 2.3.1.179, 2.3.1.41). Catalysed by 3-oxoacyl-[acyl-carrier-protein] synthase I: fabB; 3-oxoacyl-[acyl-carrier-protein] synthase II: fabF.
6) 3-Oxohexanoyl-[acp] => (3R)-3-Hydroxyhexanoyl-[acyl-carrier protein]. (3R)-3-Hydroxyhexanoyl-[acyl-carrier protein] + NADP+ <=> 3-Oxohexanoyl-[acp] + NADPH + H+ (R04953, EC 1.1.1.100). Catalysed by 3-oxoacyl-[acyl-carrier protein] reductase: fabG, Psyc_1309, Psyc_1871.
7) (3R)-3-Hydroxyhexanoyl-[acyl-carrier protein] => trans-Hex-2-enoyl-[acp]. (3R)-3-Hydroxyhexanoyl-[acyl-carrier protein] <=> trans-Hex-2-enoyl-[acp] + H2O (R04954, EC 4.2.1.59). Catalysed by 3-hydroxyacyl-[acyl-carrier-protein] dehydratase: fabZ.
8) trans-Hex-2-enoyl-[acp] => Hexanoyl-[acp]. Hexanoyl-[acp] + NAD+ <=> trans-Hex-2-enoyl-[acp] + NADH + H+ (R04955, EC 1.3.1.9). Catalysed by enoyl-[acyl-carrier protein] reductase I: fabI. Alternatively: Hexanoyl-[acp] + NADP+ <=> trans-Hex-2-enoyl-[acp] + NADPH + H+ (R04956, EC 1.3.1.10). Catalysed by enoyl-[acyl-carrier protein] reductase I: fabI.
9) Hexanoyl-[acp] + Malonyl-[acyl-carrier protein] => 3-Oxooctanoyl-[acp]. Hexanoyl-[acp] + Malonyl-[acyl-carrier protein] <=> 3-Oxooctanoyl-[acp] + CO2 + Acyl-carrier protein (R04957, EC 2.3.1.179, 2.3.1.41). Catalysed by 3-oxoacyl-[acyl-carrier-protein] synthase I: fabB; 3-oxoacyl-[acyl-carrier-protein] synthase II: fabF.
10) 3-Oxooctanoyl-[acp] => (3R)-3-Hydroxyoctanoyl-[acyl-carrier protein]. (3R)-3-Hydroxyoctanoyl-[acyl-carrier protein] + NADP+ <=> 3-Oxooctanoyl-[acp] + NADPH + H+ (R04536, EC 1.1.1.100). Catalysed by 3-oxoacyl-[acyl-carrier protein] reductase: fabG, Psyc_1309, Psyc_1871.
11) (3R)-3-Hydroxyoctanoyl-[acyl-carrier protein] => trans-Oct-2-enoyl-[acp]. (3R)-3-Hydroxyoctanoyl-[acyl-carrier protein] <=> trans-Oct-2-enoyl-[acp] + H2O (R04537, EC 4.2.1.59). Catalysed by 3-hydroxyacyl-[acyl-carrier-protein] dehydratase: fabZ.
12) trans-Oct-2-enoyl-[acp] => Octanoyl-[acp]. Octanoyl-[acp] + NAD+ <=> trans-Oct-2-enoyl-[acp] + NADH + H+ (R04958, EC 1.3.1.9). Catalysed by enoyl-[acyl-carrier protein] reductase I: fabI. Alternatively: Octanoyl-[acp] + NADP+ <=> trans-Oct-2-enoyl-[acp] + NADPH + H+ (R04959, EC 1.3.1.10). Catalysed by enoyl-[acyl-carrier protein] reductase I: fabI.
13) Octanoyl-[acp] + Malonyl-[acyl-carrier protein] => 3-Oxodecanoyl-[acp]. Octanoyl-[acp] + Malonyl-[acyl-carrier protein] <=> 3-Oxodecanoyl-[acp] + CO2 + Acyl-carrier protein (R04960, EC 2.3.1.179, 2.3.1.41). Catalysed by 3-oxoacyl-[acyl-carrier-protein] synthase I: fabB; 3-oxoacyl-[acyl-carrier-protein] synthase II: fabF.
14) 3-Oxodecanoyl-[acp] => (3R)-3-Hydroxydecanoyl-[acyl-carrier protein]. (3R)-3-Hydroxydecanoyl-[acyl-carrier protein] + NADP+ <=> 3-Oxodecanoyl-[acp] + NADPH (R04534, EC 1.1.1.100). Catalysed by 3-oxoacyl-[acyl-carrier protein] reductase: fabG, Psyc_1309, Psyc_1871.
15) (3R)-3-Hydroxydecanoyl-[acyl-carrier protein] => trans-Dec-2-enoyl-[acp]. (3R)-3-Hydroxydecanoyl-[acyl-carrier protein] <=> trans-Dec-2-enoyl-[acp] + H2O (R04535, EC 4.2.1.59). Catalysed by 3-hydroxyacyl-[acyl-carrier-protein] dehydratase: fabZ.
16) trans-Dec-2-enoyl-[acp] => Decanoyl-[acp]. Decanoyl-[acp] + NAD+ <=> trans-Dec-2-enoyl-[acp] + NADH + H+ (R04961, EC 1.3.1.9). Catalysed by enoyl-[acyl-carrier protein] reductase I: fabI. Alternatively: Decanoyl-[acp] + NADP+ <=> trans-Dec-2-enoyl-[acp] + NADPH + H+ (R04962, EC 1.3.1.10). Catalysed by enoyl-[acyl-carrier protein] reductase I: fabI.
17) Decanoyl-[acp] + Malonyl-[acyl-carrier protein] => 3-Oxododecanoyl-[acp]. Decanoyl-[acp] + Malonyl-[acyl-carrier protein] <=> 3-Oxododecanoyl-[acp] + CO2 + Acyl-carrier protein (R04963, EC 2.3.1.179, 2.3.1.41). Catalysed by 3-oxoacyl-[acyl-carrier-protein] synthase I: fabB; 3-oxoacyl-[acyl-carrier-protein] synthase II: fabF.
18) 3-Oxododecanoyl-[acp] => (3R)-3-Hydroxydodecanoyl-[acyl-carrier protein]. (3R)-3-Hydroxydodecanoyl-[acyl-carrier protein] + NADP+ <=> 3-Oxododecanoyl-[acp] + NADPH + H+ (R04964, EC 1.1.1.100). Catalysed by 3-oxoacyl-[acyl-carrier protein] reductase: fabG, Psyc_1309, Psyc_1871.
19) (3R)-3-Hydroxydodecanoyl-[acyl-carrier protein] => trans-Dodec-2-enoyl-[acp]. (3R)-3-Hydroxydodecanoyl-[acyl-carrier protein] <=> trans-Dodec-2-enoyl-[acp] + H2O (R04965, EC 4.2.1.59). Catalysed by 3-hydroxyacyl-[acyl-carrier-protein] dehydratase: fabZ.
20) trans-Dodec-2-enoyl-[acp] => Dodecanoyl-[acyl-carrier protein]. Dodecanoyl-[acyl-carrier protein] + NAD+ <=> trans-Dodec-2-enoyl-[acp] + NADH + H+ (R04724, EC 1.3.1.9). Catalysed by enoyl-[acyl-carrier protein] reductase I: fabI. Alternatively: Dodecanoyl-[acyl-carrier protein] + NADP+ <=> trans-Dodec-2-enoyl-[acp] + NADPH + H+ (R04725, EC 1.3.1.10). Catalysed by enoyl-[acyl-carrier protein] reductase I: fabI.
21) Dodecanoyl-[acyl-carrier protein] + Malonyl-[acyl-carrier protein] => 3-Oxotetradecanoyl-[acp]. Dodecanoyl-[acyl-carrier protein] + Malonyl-[acyl-carrier protein] <=> 3-Oxotetradecanoyl-[acp] + CO2 + Acyl-carrier protein (R04726, EC 2.3.1.179, 2.3.1.41). Catalysed by 3-oxoacyl-[acyl-carrier-protein] synthase I: fabB; 3-oxoacyl-[acyl-carrier-protein] synthase II: fabF.
22) 3-Oxotetradecanoyl-[acp] => (3R)-3-Hydroxytetradecanoyl-[acyl-carrier protein]. (3R)-3-Hydroxytetradecanoyl-[acyl-carrier protein] + NADP+ <=> 3-Oxotetradecanoyl-[acp] + NADPH + H+ (R04566, EC 1.1.1.100). Catalysed by 3-oxoacyl-[acyl-carrier protein] reductase: fabG, Psyc_1309, Psyc_1871.
23) (3R)-3-Hydroxytetradecanoyl-[acyl-carrier protein] => trans-Tetradec-2-enoyl-[acp]. (3R)-3-Hydroxytetradecanoyl-[acyl-carrier protein] <=> trans-Tetradec-2-enoyl-[acp] + H2O (R04568, EC 4.2.1.59). Catalysed by 3-hydroxyacyl-[acyl-carrier-protein] dehydratase: fabZ.
24) trans-Tetradec-2-enoyl-[acp] => Tetradecanoyl-[acp]. Tetradecanoyl-[acp] + NAD+ <=> trans-Tetradec-2-enoyl-[acp] + NADH + H+ (R04966, EC 1.3.1.9). Catalysed by enoyl-[acyl-carrier protein] reductase I: fabI. Alternatively: Tetradecanoyl-[acp] + NADP+ <=> trans-Tetradec-2-enoyl-[acp] + NADPH + H+ (R04967, EC 1.3.1.10). Catalysed by enoyl-[acyl-carrier protein] reductase I: fabI.
25) Tetradecanoyl-[acp] + Malonyl-[acyl-carrier protein] => 3-Oxohexadecanoyl-[acp]. Tetradecanoyl-[acp] + Malonyl-[acyl-carrier protein] <=> 3-Oxohexadecanoyl-[acp] + CO2 + Acyl-carrier protein (R04968, EC 2.3.1.179, 2.3.1.41). Catalysed by 3-oxoacyl-[acyl-carrier-protein] synthase I: fabB; 3-oxoacyl-[acyl-carrier-protein] synthase II: fabF.
26) 3-Oxohexadecanoyl-[acp] => (3R)-3-Hydroxypalmitoyl-[acyl-carrier protein]. (3R)-3-Hydroxypalmitoyl-[acyl-carrier protein] + NADP+ <=> 3-Oxohexadecanoyl-[acp] + NADPH + H+ (R04543, EC 1.1.1.100). Catalysed by 3-oxoacyl-[acyl-carrier protein] reductase: fabG, Psyc_1309, Psyc_1871.
27) (3R)-3-Hydroxypalmitoyl-[acyl-carrier protein] => trans-Hexadec-2-enoyl-[acp]. (3R)-3-Hydroxypalmitoyl-[acyl-carrier protein] <=> trans-Hexadec-2-enoyl-[acp] + H2O (R04544, EC 4.2.1.59). Catalysed by 3-hydroxyacyl-[acyl-carrier-protein] dehydratase: fabZ.
28) trans-Hexadec-2-enoyl-[acp] => Hexadecanoyl-[acp]. Hexadecanoyl-[acp] + NAD+ <=> trans-Hexadec-2-enoyl-[acp] + NADH + H+ (R04969, EC 1.3.1.9). Catalysed by enoyl-[acyl-carrier protein] reductase I: fabI. Alternatively: Hexadecanoyl-[acp] + NADP+ <=> trans-Hexadec-2-enoyl-[acp] + NADPH + H+ (R04970, EC 1.3.1.10). Catalysed by enoyl-[acyl-carrier protein] reductase I: fabI.

Reaction sequence 2 (genes listed for only part of it):
1) Palmitoyl-CoA => trans-Hexadec-2-enoyl-CoA. Palmitoyl-CoA + FAD <=> trans-Hexadec-2-enoyl-CoA + FADH2 (R01279, EC 1.3.99.-). Catalysed by acyl-CoA dehydrogenase: Psyc_1835.
2) trans-Hexadec-2-enoyl-CoA <=> (S)-3-Hydroxyhexadecanoyl-CoA. (S)-3-Hydroxyhexadecanoyl-CoA <=> trans-Hexadec-2-enoyl-CoA + H2O (R04738, EC 4.2.1.17). Catalysed by enoyl-CoA hydratase: Psyc_1171; 3-hydroxyacyl-CoA dehydrogenase / enoyl-CoA hydratase / 3-hydroxybutyryl-CoA epimerase: Psyc_1399; 3-hydroxyacyl-CoA dehydrogenase / enoyl-CoA hydratase / 3-hydroxybutyryl-CoA epimerase / enoyl-CoA isomerase: fadB (Psyc_1934).
3) (S)-3-Hydroxyhexadecanoyl-CoA <=> 3-Oxopalmitoyl-CoA. (S)-3-Hydroxyhexadecanoyl-CoA + NAD+ <=> 3-Oxopalmitoyl-CoA + NADH + H+ (R04737, EC 1.1.1.35). Catalysed by 3-hydroxyacyl-CoA dehydrogenase / enoyl-CoA hydratase / 3-hydroxybutyryl-CoA epimerase: Psyc_1399; 3-hydroxyacyl-CoA dehydrogenase / enoyl-CoA hydratase / 3-hydroxybutyryl-CoA epimerase / enoyl-CoA isomerase: fadB.
4) 3-Oxopalmitoyl-CoA <=> Tetradecanoyl-CoA + Acetyl-CoA. Tetradecanoyl-CoA + Acetyl-CoA <=> CoA + 3-Oxopalmitoyl-CoA (R03991, EC 2.3.1.16). Catalysed by acetyl-CoA acyltransferase: fadA (Psyc_1933).
5) Tetradecanoyl-CoA => trans-Tetradec-2-enoyl-CoA. Tetradecanoyl-CoA + FAD <=> trans-Tetradec-2-enoyl-CoA + FADH2 (R03990, EC 1.3.99.-). Catalysed by acyl-CoA dehydrogenase: Psyc_1835.
6) trans-Tetradec-2-enoyl-CoA <=> (S)-3-Hydroxytetradecanoyl-CoA. (S)-3-Hydroxytetradecanoyl-CoA <=> trans-Tetradec-2-enoyl-CoA + H2O (R04740, EC 4.2.1.17). Catalysed by enoyl-CoA hydratase: Psyc_1171; 3-hydroxyacyl-CoA dehydrogenase / enoyl-CoA hydratase / 3-hydroxybutyryl-CoA epimerase: Psyc_1399; 3-hydroxyacyl-CoA dehydrogenase / enoyl-CoA hydratase / 3-hydroxybutyryl-CoA epimerase / enoyl-CoA isomerase: fadB.
7) (S)-3-Hydroxytetradecanoyl-CoA <=> 3-Oxotetradecanoyl-CoA. (S)-3-Hydroxytetradecanoyl-CoA + NAD+ <=> 3-Oxotetradecanoyl-CoA + NADH (R04739, EC 1.1.1.35). Catalysed by 3-hydroxyacyl-CoA dehydrogenase / enoyl-CoA hydratase / 3-hydroxybutyryl-CoA epimerase: Psyc_1399; 3-hydroxyacyl-CoA dehydrogenase / enoyl-CoA hydratase / 3-hydroxybutyryl-CoA epimerase / enoyl-CoA isomerase: fadB.
8) 3-Oxotetradecanoyl-CoA <=> Lauroyl-CoA + Acetyl-CoA. Lauroyl-CoA + Acetyl-CoA <=> CoA + 3-Oxotetradecanoyl-CoA (R03858, EC 2.3.1.16). Catalysed by acetyl-CoA acyltransferase: fadA.
9) Lauroyl-CoA => 2-trans-Dodecenoyl-CoA. Lauroyl-CoA + FAD <=> 2-trans-Dodecenoyl-CoA + FADH2 (R03857, EC 1.3.99.-). Catalysed by acyl-CoA dehydrogenase: Psyc_1835.
10) 2-trans-Dodecenoyl-CoA <=> (S)-3-Hydroxydodecanoyl-CoA. (S)-3-Hydroxydodecanoyl-CoA <=> 2-trans-Dodecenoyl-CoA + H2O (R04170, EC 4.2.1.17). Catalysed by enoyl-CoA hydratase: Psyc_1171; 3-hydroxyacyl-CoA dehydrogenase / enoyl-CoA hydratase / 3-hydroxybutyryl-CoA epimerase: Psyc_1399; 3-hydroxyacyl-CoA dehydrogenase / enoyl-CoA hydratase / 3-hydroxybutyryl-CoA epimerase / enoyl-CoA isomerase: fadB.
11) (S)-3-Hydroxydodecanoyl-CoA <=> 3-Oxododecanoyl-CoA. (S)-3-Hydroxydodecanoyl-CoA + NAD+ <=> 3-Oxododecanoyl-CoA + NADH + H+ (R04741, EC 1.1.1.35). Catalysed by 3-hydroxyacyl-CoA dehydrogenase / enoyl-CoA hydratase / 3-hydroxybutyryl-CoA epimerase: Psyc_1399; 3-hydroxyacyl-CoA dehydrogenase / enoyl-CoA hydratase / 3-hydroxybutyryl-CoA epimerase / enoyl-CoA isomerase: fadB.
12) 3-Oxododecanoyl-CoA <=> Decanoyl-CoA + Acetyl-CoA. Decanoyl-CoA + Acetyl-CoA <=> CoA + 3-Oxododecanoyl-CoA (R04742, EC 2.3.1.16). Catalysed by acetyl-CoA acyltransferase: fadA.
13) Decanoyl-CoA => trans-Dec-2-enoyl-CoA. Decanoyl-CoA + FAD <=> trans-Dec-2-enoyl-CoA + FADH2 (R04754, EC 1.3.99.-). Catalysed by acyl-CoA dehydrogenase: Psyc_1835.
14) trans-Dec-2-enoyl-CoA <=> (S)-Hydroxydecanoyl-CoA. (S)-Hydroxydecanoyl-CoA <=> trans-Dec-2-enoyl-CoA + H2O (R04744, EC 4.2.1.17). Catalysed by enoyl-CoA hydratase: Psyc_1171; 3-hydroxyacyl-CoA dehydrogenase / enoyl-CoA hydratase / 3-hydroxybutyryl-CoA epimerase: Psyc_1399; 3-hydroxyacyl-CoA dehydrogenase / enoyl-CoA hydratase / 3-hydroxybutyryl-CoA epimerase / enoyl-CoA isomerase: fadB.
15) (S)-Hydroxydecanoyl-CoA <=> 3-Oxodecanoyl-CoA. Reaction R04743. No gene is listed for this step.
16) 3-Oxodecanoyl-CoA <=> Octanoyl-CoA + Acetyl-CoA. Octanoyl-CoA + Acetyl-CoA <=> CoA + 3-Oxodecanoyl-CoA (R03778, EC 2.3.1.16). Catalysed by acetyl-CoA acyltransferase: fadA.
17) Octanoyl-CoA => trans-Oct-2-enoyl-CoA. Octanoyl-CoA + FAD <=> trans-Oct-2-enoyl-CoA + FADH2 (R03777, EC 1.3.99.-). Catalysed by acyl-CoA dehydrogenase: Psyc_1835.
18) trans-Oct-2-enoyl-CoA <=> (S)-3-Hydroxyoctanoyl-CoA. (S)-3-Hydroxyoctanoyl-CoA <=> trans-Oct-2-enoyl-CoA + H2O (R04746, EC 4.2.1.17). Catalysed by enoyl-CoA hydratase: Psyc_1171; 3-hydroxyacyl-CoA dehydrogenase / enoyl-CoA hydratase / 3-hydroxybutyryl-CoA epimerase: Psyc_1399; 3-hydroxyacyl-CoA dehydrogenase / enoyl-CoA hydratase / 3-hydroxybutyryl-CoA epimerase / enoyl-CoA isomerase: fadB.
19) (S)-3-Hydroxyoctanoyl-CoA <=> 3-Oxooctanoyl-CoA. (S)-3-Hydroxyoctanoyl-CoA + NAD+ <=> 3-Oxooctanoyl-CoA + NADH + H+ (R04745, EC 1.1.1.35). Catalysed by 3-hydroxyacyl-CoA dehydrogenase / enoyl-CoA hydratase / 3-hydroxybutyryl-CoA epimerase: Psyc_1399; 3-hydroxyacyl-CoA dehydrogenase / enoyl-CoA hydratase / 3-hydroxybutyryl-CoA epimerase / enoyl-CoA isomerase: fadB.
20) 3-Oxooctanoyl-CoA <=> Hexanoyl-CoA + Acetyl-CoA. Hexanoyl-CoA + Acetyl-CoA <=> CoA + 3-Oxooctanoyl-CoA (R04747, EC 2.3.1.16). Catalysed by acetyl-CoA acyltransferase: fadA.
21) Hexanoyl-CoA => trans-Hex-2-enoyl-CoA. Hexanoyl-CoA + FAD <=> trans-Hex-2-enoyl-CoA + FADH2 (R04751, EC 1.3.99.-). Catalysed by acyl-CoA dehydrogenase: Psyc_1835.
22) trans-Hex-2-enoyl-CoA <=> (S)-Hydroxyhexanoyl-CoA. (S)-Hydroxyhexanoyl-CoA <=> trans-Hex-2-enoyl-CoA + H2O (R04749, EC 4.2.1.17). Catalysed by enoyl-CoA hydratase: Psyc_1171; 3-hydroxyacyl-CoA dehydrogenase / enoyl-CoA hydratase / 3-hydroxybutyryl-CoA epimerase: Psyc_1399; 3-hydroxyacyl-CoA dehydrogenase / enoyl-CoA hydratase / 3-hydroxybutyryl-CoA epimerase / enoyl-CoA isomerase: fadB.
23) (S)-Hydroxyhexanoyl-CoA <=> 3-Oxohexanoyl-CoA. (S)-Hydroxyhexanoyl-CoA + NAD+ <=> 3-Oxohexanoyl-CoA + NADH + H+ (R04748, EC 1.1.1.35). Catalysed by 3-hydroxyacyl-CoA dehydrogenase / enoyl-CoA hydratase / 3-hydroxybutyryl-CoA epimerase: Psyc_1399; 3-hydroxyacyl-CoA dehydrogenase / enoyl-CoA hydratase / 3-hydroxybutyryl-CoA epimerase / enoyl-CoA isomerase: fadB.
24) 3-Oxohexanoyl-CoA <=> Butanoyl-CoA + Acetyl-CoA. Acetyl-CoA + Butanoyl-CoA <=> CoA + 3-Oxohexanoyl-CoA (R01177, EC 2.3.1.16, 2.3.1.9). Catalysed by acetyl-CoA C-acetyltransferase: Psyc_0252, Psyc_1310, fadA4 (Psyc_1398); acetyl-CoA acyltransferase: fadA.
25) Butanoyl-CoA <=> Crotonoyl-CoA. Butanoyl-CoA + FAD <=> FADH2 + Crotonoyl-CoA (R01175, EC 1.3.99.-). Catalysed by acyl-CoA dehydrogenase: Psyc_1835.
26) Crotonoyl-CoA <=> (S)-3-Hydroxybutanoyl-CoA. (S)-3-Hydroxybutanoyl-CoA <=> Crotonoyl-CoA + H2O (R03026, EC 4.2.1.17). Catalysed by enoyl-CoA hydratase: Psyc_1171; 3-hydroxyacyl-CoA dehydrogenase / enoyl-CoA hydratase / 3-hydroxybutyryl-CoA epimerase: Psyc_1399; 3-hydroxyacyl-CoA dehydrogenase / enoyl-CoA hydratase / 3-hydroxybutyryl-CoA epimerase / enoyl-CoA isomerase: fadB.
27) (S)-3-Hydroxybutanoyl-CoA <=> Acetoacetyl-CoA. (S)-3-Hydroxybutanoyl-CoA + NAD+ <=> Acetoacetyl-CoA + NADH + H+ (R01975, EC 1.1.1.35). Catalysed by 3-hydroxyacyl-CoA dehydrogenase / enoyl-CoA hydratase / 3-hydroxybutyryl-CoA epimerase: Psyc_1399; 3-hydroxyacyl-CoA dehydrogenase / enoyl-CoA hydratase / 3-hydroxybutyryl-CoA epimerase / enoyl-CoA isomerase: fadB.
28) Acetoacetyl-CoA <=> Acetyl-CoA. 2 Acetyl-CoA <=> CoA + Acetoacetyl-CoA (R00238, EC 2.3.1.16, 2.3.1.9). Catalysed by acetyl-CoA C-acetyltransferase: Psyc_0252, Psyc_1310, fadA4; acetyl-CoA acyltransferase: fadA.

Reaction sequence 3 (genes listed for only part of it):
1) Acetyl-CoA => Malonyl-CoA. ATP + Acetyl-CoA + HCO3- <=> ADP + Orthophosphate + Malonyl-CoA (R00742, EC 6.4.1.2). Catalysed by acetyl-CoA carboxylase, biotin carboxylase subunit: Psyc_1101, accC (Psyc_1227); acetyl-CoA carboxylase carboxyl transferase subunit alpha: Psyc_0163; acetyl-CoA carboxylase carboxyl transferase subunit beta: accD (Psyc_0434); acetyl-CoA carboxylase biotin carboxyl carrier protein: Psyc_1096, Psyc_1102, accB (Psyc_1226).
2) Malonyl-CoA => Malonyl-[acyl-carrier protein]. Malonyl-CoA + Acyl-carrier protein <=> CoA + Malonyl-[acyl-carrier protein] (R01626, EC 2.3.1.39). Catalysed by [acyl-carrier-protein] S-malonyltransferase: fabD (Psyc_0520), mdcG (Psyc_1140).
3) From the substrate of step 1: Acetyl-CoA => Acetyl-[acyl-carrier protein]. Reaction R01624. No gene is listed for this step.
4) Acetyl-[acyl-carrier protein] + Malonyl-[acyl-carrier protein] => Acetoacetyl-[acp]. Reaction R04355 (fabB, fabF), as in step 1 of reaction sequence 1.

Further reactions:
* Hexadecanoic acid => Palmitoyl-CoA. ATP + Hexadecanoic acid + CoA <=> AMP + Palmitoyl-CoA + Diphosphate (R01280, EC 6.2.1.3). Catalysed by long-chain-fatty-acid---CoA ligase: Psyc_1866, fadD (Psyc_1867).
* Hexadecanoyl-[acp] => 3-Oxostearoyl-[acp]. Hexadecanoyl-[acp] + Malonyl-[acyl-carrier protein] <=> 3-Oxostearoyl-[acp] + Acyl-carrier protein + CO2 (R07762, EC 2.3.1.179, 2.3.1.41). Catalysed by 3-oxoacyl-[acyl-carrier-protein] synthase I: fabB; 3-oxoacyl-[acyl-carrier-protein] synthase II: fabF.
* 3-Oxostearoyl-[acp] => (3R)-3-Hydroxyoctadecanoyl-[acyl-carrier protein]. 3-Oxostearoyl-[acp] + NADPH + H+ <=> (3R)-3-Hydroxyoctadecanoyl-[acyl-carrier protein] + NADP+ (R07763, EC 1.1.1.100). Catalysed by 3-oxoacyl-[acyl-carrier protein] reductase: fabG, Psyc_1309, Psyc_1871.
* (3R)-3-Hydroxyoctadecanoyl-[acyl-carrier protein] => (2E)-Octadecenoyl-[acp]. (3R)-3-Hydroxyoctadecanoyl-[acyl-carrier protein] <=> (2E)-Octadecenoyl-[acp] + H2O (R07764, EC 2.3.1.-, 4.2.1.-). Catalysed by 3-hydroxyacyl-[acyl-carrier-protein] dehydratase: fabZ.
* (2E)-Octadecenoyl-[acp] => Octadecanoyl-[acyl-carrier protein]. (2E)-Octadecenoyl-[acp] + NADH + H+ <=> Octadecanoyl-[acyl-carrier protein] + NAD+ (R07765, EC 1.3.1.9). Catalysed by enoyl-[acyl-carrier protein] reductase I: fabI.
* Links Stearoyl-CoA and Oleoyl-CoA. Stearoyl-CoA + 2 Ferrocytochrome b5 + Oxygen + 2 H+ <=> Oleoyl-CoA + 2 Ferricytochrome b5 + 2 H2O (R02222, EC 1.14.19.1). Catalysed by stearoyl-CoA desaturase (Delta-9 desaturase): Psyc_1365.

This pathway is Fatty acid metabolism - Psychrobacter arcticus.
KEGG pathway par01212
Class: Pathway map

Modules complete in this genome:
* beta-Oxidation, acyl-CoA synthesis (M00086)
* Fatty acid biosynthesis, elongation (M00083)
* beta-Oxidation (M00087)

Related pathways:
* Citrate cycle (TCA cycle)
